One subsystem of Path2Models BMID000000141389, a genome-scale metabolic model of Desulfurispirillum indicum (strain ATCC BAA-1389 / S5): 4 reactions and 2 genes.
The model assigns no subsystems; reactions are grouped by the KEGG pathway of their KEGG reaction, so a group may be only a fragment of its pathway. Arrows are two-way because the pipeline did not curate directions.

- 2-Hydroxy-5-methyl-cis,cis-muconate <=> 5-methyl-2-oxo-3-hexene-1,6-dioate in the intracellular. 2-Hydroxy-5-methyl-cis,cis-muconate 2-Oxo-5-methyl-cis-muconate isomerase (EC 5.3.2.-), encoded by Selin_1330.
- H(+) + NADH(2-) + acetyl-CoA(4-) <=> CoA + acetaldehyde + NAD(+) in the intracellular. acetaldehyde:NAD+ oxidoreductase (CoA-acetylating) (EC 1.2.1.10), encoded by MetaCyc_GHGZ_1227_MONOMER.
- 2-Hydroxy-cis-hex-2,4-dienoate + H2O <=> 4-hydroxy-2-oxohexanoate in the intracellular. R05297 (EC 4.2.1.132, 4.2.1.80), no gene assigned.
- pyruvate + propanal <=> 4-hydroxy-2-oxohexanoate in the intracellular. R05298 (EC 4.1.3.-, 4.1.3.39), no gene assigned.

Subsystem: Xylene degradation